Nicotinate and nicotinamide metabolism in Saccharomyces cerevisiae S288C
Subsystem of The Consensus Genome-Scale Metabolic Model of Yeast (saranicolesousa/S4WC), a genome-scale metabolic model of Saccharomyces cerevisiae S288C. It holds 21 reactions and 21 genes.

1. 5'-nucleotidase (CMP) (r_0076), EC 3.1.3.-
   CMP + H2O -> cytidine + phosphate  (cytoplasm)
   Genes: PHM8 or SDT1
   Evidence: PMID 11934891, 23670538

2. 5'-nucleotidase (UMP) (r_0078), EC 3.1.3.-
   H2O + UMP -> phosphate + uridine  (cytoplasm)
   Genes: PHM8 or SDT1
   Evidence: PMID 11934891, 23670538

3. NAD diphosphatase (r_0764), EC 3.6.1.22
   H2O + NAD -> AMP + 2 H+ + NMN  (peroxisome)
   Genes: NPY1

4. NAD kinase (r_0765), EC 2.7.1.23, 2.7.1.86
   ATP + NAD -> ADP + H+ + NADP(+)  (cytoplasm)
   Genes: YEF1 or UTR1
   Evidence: PMID 15978040

5. NAD kinase (r_0766), EC 2.7.1.23, 2.7.1.86
   ATP + NAD -> ADP + H+ + NADP(+)  (mitochondrion)
   Genes: YEF1 or UTR1 or POS5
   Evidence: PMID 15978040

6. NAD nucleosidase nuclear (r_0767), EC 3.5.1.-
   H2O + NAD -> ADP-ribose + H+ + nicotinamide  (nucleus)
   Genes: SIR2 or HST4 or HST1 or HST3 or HST2
   Evidence: PMID 17482543

7. NAD synthase (r_0769), EC 6.3.5.1
   ATP + deamido-NAD(+) + H2O + L-glutamine <-> AMP + diphosphate + H+ + L-glutamate + NAD  (nucleus)
   Genes: QNS1
   Evidence: PMID 12771147

8. NADH kinase (r_0771), EC 2.7.1.23, 2.7.1.86
   ATP + NADH -> ADP + H+ + NADPH  (cytoplasm)
   Genes: YEF1 or UTR1
   Evidence: PMID 15978040

9. NADH kinase mitochondrial (r_0772), EC 2.7.1.23, 2.7.1.86
   ATP + NADH -> ADP + H+ + NADPH  (mitochondrion)
   Genes: YEF1 or UTR1 or POS5
   Evidence: PMID 15978040

10. NAPRtase (r_0775), EC 6.3.4.21
   ATP + H2O + nicotinate + PRPP -> ADP + diphosphate + nicotinic acid D-ribonucleotide + phosphate  (mitochondrion)
   Genes: NPT1

11. nicotinamide-nucleotide adenylyltransferase (r_0784), EC 2.7.7.1, 2.7.7.18
   ATP + H+ + NMN -> diphosphate + NAD  (nucleus)
   Genes: NMA2 or NMA1
   Evidence: PMID 15078171

12. nicotinate-nucleotide diphosphorylase (carboxylating) (r_0786), EC 2.4.2.19
   2 H+ + PRPP + quinolinate -> CO2 + diphosphate + nicotinic acid D-ribonucleotide  (cytoplasm)
   Genes: BNA6

13. nicotinate-nucleotide adenylyltransferase (r_0785), EC 2.7.7.1, 2.7.7.18
   ATP + H+ + nicotinic acid D-ribonucleotide -> deamido-NAD(+) + diphosphate  (cytoplasm)
   Genes: NMA2 or NMA1
   Evidence: PMID 15078171

14. NAD synthase (r_0768), EC 6.3.5.1
   ATP + deamido-NAD(+) + H2O + L-glutamine -> AMP + diphosphate + H+ + L-glutamate + NAD  (cytoplasm)
   Genes: QNS1
   Evidence: PMID 12771147

15. nicotinate-nucleotide diphosphorylase (carboxylating) (r_0787), EC 2.4.2.19
   2 H+ + PRPP + quinolinate -> CO2 + diphosphate + nicotinic acid D-ribonucleotide  (mitochondrion)
   Genes: BNA6

16. purine-nucleoside phosphorylase (r_0943), EC 2.4.2.1, 2.4.2.28, 3.2.2.3
   nicotinamide riboside + phosphate -> alpha-D-ribose 1-phosphate(2-) + H+ + nicotinamide  (cytoplasm)
   Genes: PNP1
   Evidence: PMID 17482543

17. nicotinamidase (r_0781), EC 3.5.1.19
   H2O + nicotinamide -> ammonium + nicotinate  (cytoplasm)
   Genes: PNC1

18. NAPRtase (r_0774), EC 6.3.4.21
   ATP + H2O + nicotinate + PRPP -> ADP + diphosphate + nicotinic acid D-ribonucleotide + phosphate  (cytoplasm)
   Genes: NPT1

19. nicotinamide N-methyltransferase (r_0782), EC 2.1.1.-
   nicotinamide + S-adenosyl-L-methionine -> 1-methylnicotinamide + S-adenosyl-L-homocysteine  (cytoplasm)
   Genes: NNT1
   Evidence: PMID 12736687

20. ribosylnicotinamide kinase (r_0983), EC 2.7.1.173, 2.7.1.22
   ATP + nicotinamide riboside -> ADP + H+ + NMN  (cytoplasm)
   Genes: NRK1
   Evidence: PMID 15137942

21. nicotinamide-nucleotide adenylyltransferase (r_0783), EC 2.7.7.1, 2.7.7.18
   ATP + H+ + NMN -> diphosphate + NAD  (cytoplasm)
   Genes: POF1 or NMA1
   Evidence: PMID 15078171

Genes: PHM8, SDT1, NPY1, YEF1, UTR1, POS5, SIR2, HST4, HST1, HST3, HST2, QNS1, NPT1, PNC1, NNT1, POF1, NMA1, NMA2, BNA6, PNP1, NRK1